One subsystem of AGORA2 Streptococcus pneumoniae 2080913, a genome-scale metabolic model of Streptococcus pneumoniae 2080913, version 2.01: 8 reactions and 11 genes.

- chorismate + L-glutamine => anthranilate + L-glutamate + H+ + Pyruvate in the cytosol. anthranilate synthase (EC 4.1.3.27), encoded by 914145.3.1686_2.peg or 914145.3.1687_1.peg.
- anthranilate + 5-Phospho-alpha-D-ribose 1-diphosphate => Diphosphate + N-(5-Phospho-D-ribosyl)anthranilate in the cytosol. anthranilate phosphoribosyltransferase (EC 2.4.2.18), encoded by 914145.3.1685_5.peg.
- N-(5-Phospho-D-ribosyl)anthranilate <=> 1-(2-Carboxyphenylamino)-1-deoxy-D-ribulose 5-phosphate in the cytosol. phosphoribosylanthranilate isomerase (EC 5.3.1.24), encoded by 914145.3.1683_6.peg.
- 1-(2-Carboxyphenylamino)-1-deoxy-D-ribulose 5-phosphate + H+ => C-(3-Indolyl)-glycerol 3-phosphate + CO2 + H2O in the cytosol. indole-3-glycerol-phosphate synthase (EC 4.1.1.48), encoded by 914145.3.1684_9.peg.
- C-(3-Indolyl)-glycerol 3-phosphate + L-serine => Glyceraldehyde 3-phosphate + H2O + L-tryptophan in the cytosol. tryptophan synthase (indoleglycerol phosphate) (EC 4.2.1.20), encoded by 914145.3.1681_10.peg or 914145.3.1682_11.peg.
- C-(3-Indolyl)-glycerol 3-phosphate <=> Glyceraldehyde 3-phosphate + Indole in the cytosol. (1S,2R)-1-C-(indol-3-yl)glycerol 3-phosphate (EC 4.2.1.20), encoded by AMCSP17_RS11295 and AMCSP17_RS11300.
- Indole + L-serine => H2O + L-tryptophan in the cytosol. tryptophan synthase (indole) (EC 4.2.1.122, 4.2.1.20), encoded by AMCSP17_RS11300 and AMCSP17_RS11295.
- chorismate + Ammonium => anthranilate + H2O + H+ + Pyruvate in the cytosol. anthranilate synthase 2 (EC 4.1.3.27), encoded by AMCSP17_RS11325 and AMCSP17_RS11320.

Subsystem: Tryptophan metabolism